A KEGG organism pathway
Organism: Phaeodactylum tricornutum (Eukaryotes > Protists > Stramenopiles > Diatoms)
Derived from the reference map by orthology, which does not show that the pathway is active here.

[Reaction sequence 1]
1) alpha-D-Glucose => alpha-D-Glucose 6-phosphate. ATP + alpha-D-Glucose <=> ADP + alpha-D-Glucose 6-phosphate (R01786, EC 2.7.1.2). Catalysed by glucokinase: PHATRDRAFT_48774.
2) alpha-D-Glucose 6-phosphate => D-Glucose 1-phosphate. D-Glucose 1-phosphate <=> alpha-D-Glucose 6-phosphate (R00959, EC 5.4.2.2). Catalysed by phosphoglucomutase: PGM_2 (PHATRDRAFT_50118), UGP/PGM (PHATRDRAFT_50444), PGM_1 (PHATRDRAFT_50718).
3) D-Glucose 1-phosphate => UDP-glucose. UTP + D-Glucose 1-phosphate <=> Diphosphate + UDP-glucose (R00289, EC 2.7.7.64). Catalysed by UDP-sugar pyrophosphorylase: PHATRDRAFT_23639, PHATRDRAFT_54493.

[Reaction sequence 2]
1) UDP-glucose => UDP-4-dehydro-6-deoxy-D-glucose. UDP-glucose <=> UDP-4-dehydro-6-deoxy-D-glucose + H2O (R00293, EC 4.2.1.76). Catalysed by UDP-glucose 4,6-dehydratase: PHATRDRAFT_47152.
2) UDP-4-dehydro-6-deoxy-D-glucose <=> UDP-4-keto-rhamnose (R08704, EC 1.1.1.-, 5.1.3.-). Catalysed by 3,5-epimerase/4-reductase: PHATRDRAFT_23281.
3) UDP-4-keto-rhamnose => UDP-L-rhamnose. UDP-4-keto-rhamnose + NADPH + H+ <=> UDP-L-rhamnose + NADP+ (R08705, EC 1.1.1.-). Catalysed by 3,5-epimerase/4-reductase: PHATRDRAFT_23281.

[Reaction sequence 3]
1) GDP-mannose => GDP-4-dehydro-6-deoxy-D-mannose. GDP-mannose <=> GDP-4-dehydro-6-deoxy-D-mannose + H2O (R00888, EC 4.2.1.47). Catalysed by GDPmannose 4,6-dehydratase: GMD1 (PHATRDRAFT_25417).
2) GDP-4-dehydro-6-deoxy-D-mannose => GDP-L-fucose. GDP-L-fucose + NADP+ <=> GDP-4-dehydro-6-deoxy-D-mannose + NADPH + H+ (R05692, EC 1.1.1.271). Catalysed by GDP-L-fucose synthase: PHATRDRAFT_15125.

[Reaction sequence 4]
1) UDP-glucose => UDP-glucuronate. UDP-glucose + H2O + 2 NAD+ <=> UDP-glucuronate + 2 NADH + 2 H+ (R00286, EC 1.1.1.22). Catalysed by UDPglucose 6-dehydrogenase: UGDH1 (PHATR_18745).
2) UDP-glucuronate <=> UDP-D-galacturonate (R01385, EC 5.1.3.6). Catalysed by UDP-glucuronate 4-epimerase: PHATRDRAFT_26862, PHATRDRAFT_34716, PHATRDRAFT_55575.

[Reaction sequence 5 (genes listed for only part of it)]
1) D-Fructose 6-phosphate => D-Glucosamine 6-phosphate. L-Glutamine + D-Fructose 6-phosphate <=> L-Glutamate + D-Glucosamine 6-phosphate (R00768, EC 2.6.1.16). Catalysed by glutamine---fructose-6-phosphate transaminase (isomerizing): GFA1 (PHATRDRAFT_14994).
2) D-Glucosamine 6-phosphate => N-Acetyl-D-glucosamine 6-phosphate. Reaction R02058. No gene is listed for this step.
3) N-Acetyl-D-glucosamine 6-phosphate <=> N-Acetyl-alpha-D-glucosamine 1-phosphate (R08193, EC 5.4.2.3). Catalysed by phosphoacetylglucosamine mutase: PHATRDRAFT_51225.
4) N-Acetyl-alpha-D-glucosamine 1-phosphate => UDP-N-acetyl-alpha-D-glucosamine. UTP + N-Acetyl-alpha-D-glucosamine 1-phosphate <=> Diphosphate + UDP-N-acetyl-alpha-D-glucosamine (R00416, EC 2.7.7.23). Catalysed by UDP-N-acetylglucosamine/UDP-N-acetylgalactosamine diphosphorylase: PHATRDRAFT_54703.

[Reaction sequence 6 (genes listed for only part of it)]
1) myo-Inositol => D-Glucuronate. myo-Inositol + Oxygen <=> D-Glucuronate + H2O (R01184, EC 1.13.99.1). Catalysed by inositol oxygenase: PHATRDRAFT_45657.
2) D-Glucuronate => D-Glucuronate 1-phosphate. Reaction R01476. No gene is listed for this step.
3) D-Glucuronate 1-phosphate => UDP-glucuronate. UTP + D-Glucuronate 1-phosphate <=> Diphosphate + UDP-glucuronate (R01381, EC 2.7.7.64). Catalysed by UDP-sugar pyrophosphorylase: PHATRDRAFT_23639, PHATRDRAFT_54493.

[Reaction sequence 7 (genes listed for only part of it)]
1) D-Fructose 6-phosphate <=> D-Mannose 6-phosphate. D-Mannose 6-phosphate <=> D-Fructose 6-phosphate (R00772, EC 5.3.1.8). Catalysed by mannose-6-phosphate isomerase: PMI1 (PHATRDRAFT_44264).
2) D-Mannose 6-phosphate <=> D-Mannose 1-phosphate (R01818, EC 5.4.2.8). Catalysed by phosphomannomutase: PMM1 (PHATRDRAFT_28882).
3) D-Mannose 1-phosphate => GDP-mannose. Reaction R00885. No gene is listed for this step.

[Further reactions]
- CDP-4-dehydro-6-deoxy-D-glucose => CDP-4-dehydro-3,6-dideoxy-D-glucose. CDP-4-dehydro-3,6-dideoxy-D-glucose + NAD+ + H2O <=> CDP-4-dehydro-6-deoxy-D-glucose + NADH + H+ (R03391, EC 1.17.1.1). Catalysed by CDP-4-dehydro-6-deoxyglucose reductase, E1: PHATRDRAFT_12989.
- CDP-4-dehydro-6-deoxy-D-glucose => CDP-4-dehydro-3,6-dideoxy-D-glucose. CDP-4-dehydro-3,6-dideoxy-D-glucose + NADP+ + H2O <=> CDP-4-dehydro-6-deoxy-D-glucose + NADPH + H+ (R03392, EC 1.17.1.1). Catalysed by CDP-4-dehydro-6-deoxyglucose reductase, E1: PHATRDRAFT_12989.
- N-Acetyl-alpha-D-galactosamine 1-phosphate => UDP-N-acetyl-D-galactosamine. UTP + N-Acetyl-alpha-D-galactosamine 1-phosphate <=> Diphosphate + UDP-N-acetyl-D-galactosamine (R10183, EC 2.7.7.83). Catalysed by UDP-N-acetylglucosamine/UDP-N-acetylgalactosamine diphosphorylase: PHATRDRAFT_54703.
- UDP-glucuronate => UDP-D-xylose. UDP-glucuronate <=> UDP-D-xylose + CO2 (R01384, EC 4.1.1.35). Catalysed by UDP-glucuronate decarboxylase: PHATRDRAFT_41531.
- alpha-D-Galactose => alpha-D-Galactose 1-phosphate. ATP + alpha-D-Galactose <=> ADP + alpha-D-Galactose 1-phosphate (R01092, EC 2.7.1.6). Catalysed by galactokinase: GALK1 (PHATRDRAFT_3369).
- beta-L-Arabinose 1-phosphate => UDP-L-arabinose. UTP + beta-L-Arabinose 1-phosphate <=> Diphosphate + UDP-L-arabinose (R03077, EC 2.7.7.64). Catalysed by UDP-sugar pyrophosphorylase: PHATRDRAFT_23639, PHATRDRAFT_54493.
- UDP-glucose <=> UDP-alpha-D-galactose (R00291, EC 5.1.3.2). Catalysed by UDP-glucose 4-epimerase: PHATRDRAFT_27190, GALE1 (PHATR_46785).
- L-Fucose => L-Fucose 1-phosphate. ATP + L-Fucose <=> ADP + L-Fucose 1-phosphate (R03161, EC 2.7.1.52). Catalysed by fucokinase: PHATRDRAFT_bd1431.
- GDP-mannose <=> GDP-L-galactose (R00889, EC 5.1.3.18). Catalysed by GDP-D-mannose 3', 5'-epimerase: PHATRDRAFT_45434.
- GDP-mannose <=> GDP-L-gulose (R07672, EC 5.1.3.18). Catalysed by GDP-D-mannose 3', 5'-epimerase: PHATRDRAFT_45434.
- alpha-D-Glucose 6-phosphate <=> D-Fructose 6-phosphate (R13199, EC 5.3.1.9). Catalysed by glucose-6-phosphate isomerase: GPI_2 (PHATRDRAFT_53878), GPI_3 (PHATRDRAFT_56512).
- UDP-glucose => UDP-6-sulfoquinovose. UDP-glucose + Sulfite <=> UDP-6-sulfoquinovose + H2O (R05775, EC 3.13.1.1). Catalysed by UDP-sulfoquinovose synthase: SQD1 (PHATR_21201).

The pathway described above: Biosynthesis of nucleotide sugars - Phaeodactylum tricornutum
KEGG pathway pti01250
Class: Pathway map

[Modules complete in this genome]
- UDP-Glc biosynthesis, Glc => UDP-Glc (M00549)
- GDP-L-Fuc biosynthesis, GDP-Man => GDP-L-Fuc (M01016)
- UDP-GlcA/GalA biosynthesis, UDP-Glc => UDP-GlcA => UDP-GalA (M00999)
- UDP-L-Rha biosynthesis, UDP-Glc => UDP-L-Rha (M01021)
